One carbon pool by folate in Pseudomonas fluorescens
Subsystem of Pseudomonas_fluorescens_SBW25_SEED_model (auz107/DS_Lab), a genome-scale metabolic model of Pseudomonas fluorescens. It holds 7 reactions and 8 genes.
The model file names no subsystems; reactions are grouped by the subsystem or pathway that their identifiers have in BiGG, VMH, KEGG or MetaCyc, so a group may be only a fragment of its pathway.

- NADP + 5-Methyltetrahydrofolate <-> 5-10-Methylenetetrahydrofolate + NADPH + H+ in the cytosol. 5-methyltetrahydrofolate:NADP+ oxidoreductase (EC 1.7.99.5), encoded by kb|g.392.peg.5065.
- NAD + 5-Methyltetrahydrofolate <-> 5-10-Methylenetetrahydrofolate + NADH + H+ in the cytosol. 5-methyltetrahydrofolate:NAD+ oxidoreductase (EC 1.5.1.20), encoded by kb|g.392.peg.5065.
- 5-10-Methylenetetrahydrofolate + NADP <-> NADPH + 5-10-Methenyltetrahydrofolate in the cytosol. 5,10-methylenetetrahydrofolate:NADP+ oxidoreductase (EC 1.5.1.5), encoded by (kb|g.392.peg.1049 or kb|g.392.peg.1298 or kb|g.392.peg.3739) and (kb|g.392.peg.1049 or kb|g.392.peg.1298 or kb|g.392.peg.3739).
- H2O + 5-10-Methenyltetrahydrofolate <-> H+ + 10-Formyltetrahydrofolate in the cytosol. 5,10-Methenyltetrahydrofolate 5-hydrolase(decyclizing) (EC 3.5.4.9), encoded by (kb|g.392.peg.1049 or kb|g.392.peg.1298 or kb|g.392.peg.3739) and (kb|g.392.peg.1049 or kb|g.392.peg.1298 or kb|g.392.peg.3739).
- 5-Formyltetrahydrofolate + ATP -> ADP + 5-10-Methenyltetrahydrofolate + Phosphate in the cytosol. 5-Formyltetrahydrofolate cyclo-ligase (ADP-forming) (EC 6.3.3.2), encoded by kb|g.392.peg.5668.
- NADP + Tetrahydrofolate <-> Dihydrofolate + NADPH + H+ in the cytosol. 5,6,7,8-Tetrahydrofolate:NADP+ oxidoreductase (EC 1.5.1.3), encoded by kb|g.392.peg.5427 or kb|g.392.peg.3266 or kb|g.392.peg.4098.
- Dihydrofolate + NADP <-> Folate + NADPH + H+ in the cytosol. Dihydrofolate:NADP+ oxidoreductase (EC 1.5.1.3), encoded by kb|g.392.peg.5427 or kb|g.392.peg.3266 or kb|g.392.peg.4098.